One subsystem of SRR9220035.asm1 (Gibbons-Lab/2021_microbiome_course_data), a genome-scale metabolic model of an organism or community that the file does not name: 3 reactions and 2 genes.
The model file names no subsystems; reactions are grouped by the subsystem or pathway that their identifiers have in BiGG, VMH, KEGG or MetaCyc, so a group may be only a fragment of its pathway.

- D-Galactose 6-phosphate <=> D-Tagatose 6-phosphate in the cytosol. Galactose-6-phosphate isomerase, no gene assigned.
- Alpha-D-Galactose 1-phosphate + H+ + UTP <=> Diphosphate + UDPgalactose in the cytosol. Galactose 1 phosphate uridylyltransferase (EC 2.7.7.10, 2.7.7.64), encoded by k141_13_44.
- H2O + Raffinose => D-Galactose + Sucrose in the cytosol. Raffinose galactohydrolase (EC 3.2.1.22), encoded by k141_30_19.

Genes: k141_13_44, k141_30_19

Subsystem: Galactose metabolism